Phosphatidylcholine Biosynthesis PC(20:3(5Z,8Z,11Z)/18:0) (PW168200)

Organism: Rattus norvegicus
Category: Metabolic
Propagated by homology from PW015526

Summary
Phosphatidylcholines (PC) are a class of phospholipids that incorporate a phosphocholine headgroup into a diacylglycerol backbone. They are the most abundant phospholipid in eukaryotic cell membranes and has both structural and signalling roles. In eukaryotes, there exist two phosphatidylcholine biosynthesis pathways: the Kennedy pathway and the methylation pathway. The Kennedy pathway begins with the direct phosphorylation of free choline into phosphocholine followed by conversion into CDP-choline and subsequently phosphatidylcholine. It is the major synthesis route in animals. The methylation pathway involves the 3 successive methylations of phosphatidylethanolamine to form phosphatidylcholine. The first reaction of the Kennedy pathway involves the cytosol-localized enzyme choline/ethanolamine kinase catalyzing the conversion of choline into phosphocholine. Second, choline-phosphate cytidylyltransferase, localized to the endoplasmic reticulum membrane, catalyzes the conversion of phosphocholine to CDP-choline. Last, choline/ethanolaminephosphotransferase catalyzes phosphatidylcholine biosynthesis from CDP-choline. It requires either magnesium or manganese ions as cofactors. A parallel Kennedy pathway forms phosphatidylethanolamine from ethanolamine - the only difference being a different enzyme, ethanolamine-phosphate cytidylyltransferase, catalyzing the second step. Phosphatidylethanolamine is also synthesized from phosphatidylserine in the mitochondrial membrane by phosphatidylserine decarboxylase. Phosphatidylethanolamine funnels into the methylation pathway in which phosphatidylethanolamine N-methyltransferase (PEMT) then catalyzes three sequential N-methylation steps to convert phosphatidylethanolamine to phosphatidylcholine. PEMT uses S-adenosyl-L-methionine as a methyl donor.

Reactions among these elements
1. Ethanolamine + Adenosine triphosphate => O-Phosphoethanolamine + Adenosine diphosphate + Hydrogen Ion; catalyst: Choline/ethanolamine kinase (Chka)
2. Cytidine triphosphate + O-Phosphoethanolamine => Pyrophosphate + CDP-ethanolamine; catalyst: Ethanolamine-phosphate cytidylyltransferase (Pcyt2)
3. CDP-ethanolamine + DG(20:3(5Z,8Z,11Z)/18:0/0:0) => Cytidine monophosphate + PE(20:3(5Z,8Z,11Z)/18:0); catalyst: Choline/ethanolaminephosphotransferase
4. S-Adenosylmethionine + PE(20:3(5Z,8Z,11Z)/18:0) => S-Adenosylhomocysteine + PE-NMe(20:3(5Z,8Z,11Z)/18:0); catalyst: Phosphatidylethanolamine N-methyltransferase
5. PE-NMe(20:3(5Z,8Z,11Z)/18:0) + S-Adenosylmethionine => PE-NMe2(20:3(5Z,8Z,11Z)/18:0) + S-Adenosylhomocysteine; catalyst: Phosphatidylethanolamine N-methyltransferase
6. S-Adenosylmethionine + PE-NMe2(20:3(5Z,8Z,11Z)/18:0) => S-Adenosylhomocysteine + PC(20:3(5Z,8Z,11Z)/18:0); catalyst: Phosphatidylethanolamine N-methyltransferase
7. Choline + Adenosine triphosphate => Phosphorylcholine + Adenosine diphosphate; catalyst: Choline/ethanolamine kinase (Chka)
8. Phosphorylcholine + Cytidine triphosphate + Hydrogen Ion => CDP-Choline + Pyrophosphate; catalyst: Choline-phosphate cytidylyltransferase (Pcyt1a)
9. CDP-Choline + DG(20:3(5Z,8Z,11Z)/18:0/0:0) => Cytidine monophosphate + Hydrogen Ion + PC(20:3(5Z,8Z,11Z)/18:0); catalyst: Choline/ethanolaminephosphotransferase
10. Phosphorylcholine => CDP-Choline; catalyst: Choline-phosphate cytidylyltransferase A (Pcyt2)
11. PS(20:3(5Z,8Z,11Z)/18:0) => PE(20:3(5Z,8Z,11Z)/18:0) + Carbon dioxide; catalyst: Phosphatidylserine decarboxylase

Proteins
Ethanolamine-phosphate cytidylyltransferase (Pcyt2, Q6AZ30); Ethanolamine-phosphate cytidylyltransferase (Pcyt2, O88637); Phosphatidylethanolamine N-methyltransferase (Pemt, Q08388); Phosphatidylethanolamine N-methyltransferase (Pemt, Q5BK89); Choline-phosphate cytidylyltransferase; Choline/ethanolamine kinase; Choline/EthanolaminePhosphoTransferase

Genes in the diagram
Pcyt1b, Etnk2, Selenoi, Pisd

Metabolites
Adenosine diphosphate; Adenosine triphosphate; Carbon dioxide; CDP-Choline; CDP-ethanolamine; Choline; Cytidine monophosphate; Cytidine triphosphate; DG(20:3(5Z,8Z,11Z)/18:0/0:0); Ethanolamine; Hydrogen Ion; O-Phosphoethanolamine; PC(20:3(5Z,8Z,11Z)/18:0); PE(20:3(5Z,8Z,11Z)/18:0); PE-NMe(20:3(5Z,8Z,11Z)/18:0); PE-NMe2(20:3(5Z,8Z,11Z)/18:0); Phosphorylcholine; PS(20:3(5Z,8Z,11Z)/18:0); Pyrophosphate; S-Adenosylhomocysteine; S-Adenosylmethionine